Glyoxylate and dicarboxylate metabolism in Liberibacter crescens (strain BT-1)
Subsystem of Path2Models BMID000000142436, a genome-scale metabolic model of Liberibacter crescens (strain BT-1). It holds 9 reactions and 9 genes.
The model assigns no subsystems; reactions are grouped by the KEGG pathway of their KEGG reaction, so a group may be only a fragment of its pathway. Arrows are two-way because the pipeline did not curate directions.

1. isocitrate hydro-lyase (cis-aconitate-forming) (MNXR30609_i), EC 4.2.1.3
   H2O + cis-aconitate(3-) ⇌ isocitrate(3-)  (intracellular)
   Genes: B488_01200

2. citrate hydro-lyase (cis-aconitate-forming) (MNXR443_i), EC 4.2.1.3, 4.2.1.4
   H2O + cis-aconitate(3-) ⇌ citrate  (intracellular)
   Genes: B488_01200

3. acetyl-CoA:oxaloacetate C-acetyltransferase (thioester-hydrolysing) (MNXR1298_i), EC 2.3.3.1, 2.3.3.3, 4.1.3.7
   H2O + acetyl-CoA(4-) + oxaloacetate ⇌ H(+) + CoA + citrate  (intracellular)
   Genes: B488_10950

4. (S)-malate:NAD+ oxidoreductase (MNXR3464_i), EC 1.1.1.299, 1.1.1.37, 1.1.1.38
   H(+) + NADH(2-) + oxaloacetate ⇌ NAD(+) + (S)-malate  (intracellular)
   Genes: B488_07450

5. L-Glutamate:ammonia ligase (ADP-forming) (MNXR32767_i), EC 6.3.1.2
   H(+) + L-glutamine zwitterion + ADP + phosphate ⇌ NH4(+) + ATP + L-glutamate  (intracellular)
   Genes: B488_03790 or B488_03940 or B488_05270

6. 10-Formyltetrahydrofolate amidohydrolase (MNXR2317_i), EC 3.5.1.10
   H2O + 10-formyltetrahydrofolate(2-) ⇌ H(+) + formate + (6S)-5,6,7,8-tetrahydrofolate  (intracellular)
   Genes: B488_10070

7. 5,10-Methylenetetrahydrofolate:glycine hydroxymethyltransferase (MNXR2619_i), EC 2.1.2.1
   (6R)-5,10-methylenetetrahydrofolate + H2O + glycine ⇌ L-serine + (6S)-5,6,7,8-tetrahydrofolate  (intracellular)
   Genes: B488_10890

8. L-Serine:glyoxylate aminotransferase (MNXR5465_i), EC 2.6.1.45
   L-serine + glyoxylate ⇌ glycine + 3-hydroxypyruvate  (intracellular)
   Genes: B488_10890

9. 2-Phosphoglycolate phosphohydrolase (MNXR4193_i), EC 3.1.3.18
   H2O + 2-phosphonatoglycolate(3-) ⇌ glycolate + phosphate  (intracellular)
   Genes: B488_02340